AGORA2 Staphylococcus aureus subsp aureus 103564, a genome-scale metabolic model of Staphylococcus aureus subsp aureus 103564: subsystems with one or two reactions

Polycyclic aromatic hydrocarbon degradation
- 1-Hydroxy-2-naphthoate + 2 H+ + NADH + O2 -> 1,2-Naphthalenediol + CO2 + H2O + NAD+ in the cytosol. Salicylate hydroxylase (EC 1.14.13.1), encoded by S103564_RS11290.
- H+ + NADH + O2 + Salicylic acid, o-Hydroxybenzoic acid -> Catechol + CO2 + H2O + NAD+ in the cytosol. salicylate,NADH:oxygen oxidoreductase (1-hydroxylating, decarboxylating) (EC 1.14.13.1), encoded by S103564_RS11290.

Benzoate degradation
- 2-Hydroxymuconate <-> 4-Oxalocrotonate in the cytosol. 4-oxalocrotonate tautomerase (EC 5.3.2.6), encoded by S103564_RS05135.

Vitamin B6 metabolism
- H2O + O-Phospho-4-hydroxy-L-threonine -> 4-Hydroxy-L-threonine + phosphate in the cytosol. 4-Hydroxy-L-threonine synthase (EC 4.2.3.1), encoded by S103564_RS15030.
- Glyceraldehyde 3-phosphate + L-glutamine + D-ribulose 5-phosphate(2-) -> L-glutamate + 3 H2O + H+ + phosphate + Pyridoxal 5-phosphate in the cytosol. Pyridoxine biosynthesis glutamine amidotransferase (EC 2.4.2.-), encoded by S103564_RS08600 or S103564_RS08595.

Aminobenzoate degradation
- 4-nitrophenyl phosphate(2-) + H2O -> H+ + phosphate + 4-Hydroxynitrobenzene, p-Nitrophenol in the cytosol. 4-Nitrophenyl phosphate phosphohydrolase (EC 3.1.3.1, 3.1.3.2, 3.1.3.41), encoded by S103564_RS05540.
- Benzamide + H2O -> benzoate + Ammonium in the cytosol. Acylamide aminohydrolase (EC 3.5.1.4), encoded by S103564_RS05895.

Methane metabolism
- formaldehyde + D-ribulose 5-phosphate(2-) <-> D-arabino-6-Phospho-hex-3-ulose in the cytosol. D-arabino-3-Hexulose 6-phosphate formaldehyde-lyase (EC 4.1.2.43), encoded by S103564_RS06250.
- D-arabino-6-Phospho-hex-3-ulose <-> D-Fructose 6-phosphate in the cytosol. 6-phospho-3-hexuloisomerase (EC 5.3.1.27), encoded by S103564_RS06255.

Oxidative phosphorylation
- 4 H+ [cytosol] + 0.5 O2 [cytosol] + Ubiquinol-8 [cytosol] -> H2O [cytosol] + 4 H+ [extracellular space] + Ubiquinone-8 [cytosol]. Cytochrome Cbb3 oxidase (Ubiquinol) (EC 1.10.3.10), encoded by 1137130.3.1187_10.peg or 1137130.3.1188_9.peg or 1137130.3.1189_11.peg or 1137130.3.1190_12.peg.
- H2O + Diphosphate -> H+ + 2 phosphate in the cytosol. Inorganic Diphosphatase (EC 3.6.1.1), encoded by S103564_RS05110.

tRNA Charging
- L-Glutamyl-tRNA(Glu) + H+ + NADPH -> L-Glutamate 1-semialdehyde + NADP+ + tRNA (Glu) in the cytosol. glutamyl-tRNA reductase (EC 1.2.1.70), encoded by S103564_RS06485.
- ATP + L-glutamate + tRNA (Glu) -> AMP + L-Glutamyl-tRNA(Glu) + Diphosphate in the cytosol. Glutamyl-tRNA synthetase (EC 6.1.1.17), encoded by S103564_RS08640.

Miscellaneous
- CO2 + H2O <-> H+ + Bicarbonate in the cytosol. Carboxylic Acid Dissociation (EC 4.2.1.1), no gene assigned.

Selenoamino acid metabolism
- H2O + selenomethionine <-> 2-Oxobutanoate + Methaneselenol + Ammonium in the cytosol. Cystathionine Gamma-Lyase (EC 4.4.1.1), encoded by 1137130.3.1251.peg.

Biosynthesis of siderophore group nonribosomal peptides
- H2O + Isochorismate -> 2,3-Dihydro-2,3-dihydroxybenzoate + Pyruvate in the cytosol. isochorismatase (EC 3.3.2.1), encoded by S103564_RS04610.

Nitrogen metabolism
- NADH + 2 Nitric oxide + 2 O2 -> H+ + NAD+ + 2 Nitrate in the cytosol. nitric oxide dioxygenase (EC 1.14.12.17), encoded by 1137130.3.1809_87.peg.
- NADPH + 2 Nitric oxide + 2 O2 -> H+ + NADP+ + 2 Nitrate in the cytosol. nitric oxide dioxygenase (EC 1.14.12.17), encoded by 1137130.3.1809_87.peg.

Lipoate metabolism
- ATP + Lipoate <-> lipoyl-AMP(1-) + Diphosphate in the cytosol. RE1944 (EC 2.3.1.65), encoded by S103564_RS16065 or S103564_RS14510.

Sulfur metabolism
- 5 H+ + 3 NADPH + Sulfite -> 3 H2O + Hydrogen sulfide + 3 NADP+ in the cytosol. sulfite reductase (NADPH2) (EC 1.8.1.2), encoded by 1137130.3.249_15.peg.
- H+ + NADPH + Oxidized thioredoxin <-> NADP+ + Reduced thioredoxin in the cytosol. Thioredoxin reductase (EC 1.8.1.9), encoded by S103564_RS10970 or S103564_RS06745 or S103564_RS09825.

Others
- H2O + Peptide-L-methionine + Oxidized thioredoxin <-> Peptide-L-methionine (R)-S-oxide + Reduced thioredoxin in the cytosol. Peptide-methionine thioredoxin-disulfide S-oxidoreductase, encoded by S103564_RS14910.